TCA cycle VI (Helicobacter) in Isoalcanivorax pacificus
Subsystem of Alcanivorax-pacificus (paromita98/RECONSTRUCTION-OF-GENOME-SCALE-METABOLIC-MODEL), a genome-scale metabolic model of Isoalcanivorax pacificus. It holds 27 reactions and 6 genes.

- O2 + L-Malate => H2O2 + Oxaloacetate in the cytosol. (S)-Malate:oxygen oxidoreductase (EC 1.1.5.4, 1.1.3.3), no gene assigned. KEGG R00360; MetaNetX MNXR101715.
- H2O + Acetyl-CoA + Oxaloacetate => H+ + CoA + Citrate in the cytosol. acetyl-CoA:oxaloacetate C-acetyltransferase (thioester-hydrolysing) (EC 2.3.3.3, 2.3.3.16, 2.3.3.1, 4.1.3.7), encoded by NZ_CP004387_1_2125615_2124545. KEGG R00351; MetaNetX MNXR96920.
- Citrate <=> Isocitrate in the cytosol. citrate hydroxymutase (EC 4.2.1.3, 4.2.1.4), encoded by NZ_CP004387_1_2207663_2210242. KEGG R01324; MetaNetX MNXR95384.
- NADP + Isocitrate => CO2 + 2-Oxoglutarate + NADPH in the cytosol. Isocitrate:NADP+ oxidoreductase (decarboxylating) (EC 1.1.1.42), encoded by NZ_CP004387_1_1989871_1991124. KEGG R00267; MetaNetX MNXR100781.
- H+ + CO2 + Succinyl-CoA + 2 Reducedferredoxin <=> 2-Oxoglutarate + CoA + 2 Oxidizedferredoxin in the cytosol. 2-oxoglutarate synthase (EC 1.2.7.3, 1.2.7.9), no gene assigned.
- NADP + Isocitrate <=> H+ + NADPH + Oxalosuccinate in the cytosol. Isocitrate:NADP+ oxidoreductase (decarboxylating) (EC 1.1.1.42), encoded by NZ_CP004387_1_1989871_1991124. KEGG R01899; MetaNetX MNXR105340.
- H+ + Oxalosuccinate => CO2 + 2-Oxoglutarate in the cytosol. oxalosuccinate carboxy-lyase (2-oxoglutarate-forming) (EC 1.1.1.42), encoded by NZ_CP004387_1_1989871_1991124. KEGG R00268; MetaNetX MNXR105305.
- NADP + D-threo-Isocitric acid <=> H+ + NADPH + Oxalosuccinate in the cytosol. Isocitrate:NADP+ oxidoreductase (EC 1.1.1.42), encoded by NZ_CP004387_1_1989871_1991124.
- NADP + D-erythro-Isocitric acid <=> H+ + NADPH + Oxalosuccinate in the cytosol. Isocitrate:NADP+ oxidoreductase (EC 1.1.1.42), encoded by NZ_CP004387_1_1989871_1991124.
- Isocitrate <=> H2O + cis-Aconitate in the cytosol. isocitrate hydro-lyase (cis-aconitate-forming) (EC 4.2.1.3, 4.2.1.4), encoded by NZ_CP004387_1_2207663_2210242. KEGG R01900; MetaNetX MNXR95387.
- Citrate <=> H2O + cis-Aconitate in the cytosol. citrate hydro-lyase (cis-aconitate-forming) (EC 4.2.1.3, 4.2.1.4), encoded by NZ_CP004387_1_2207663_2210242. KEGG R01325; MetaNetX MNXR95386.
- D-threo-Isocitric acid <=> H2O + cis-Aconitate in the cytosol. isocitrate hydro-lyase (cis-aconitate-forming) (EC 4.2.1.3, 4.2.1.4), encoded by NZ_CP004387_1_2207663_2210242.
- D-erythro-Isocitric acid <=> H2O + cis-Aconitate in the cytosol. isocitrate hydro-lyase (cis-aconitate-forming) (EC 4.2.1.3, 4.2.1.4), encoded by NZ_CP004387_1_2207663_2210242.
- Citrate <=> D-threo-Isocitric acid in the cytosol. citrate hydroxymutase (EC 4.2.1.3, 4.2.1.4), encoded by NZ_CP004387_1_2207663_2210242.
- NADP + D-threo-Isocitric acid => CO2 + 2-Oxoglutarate + NADPH in the cytosol. Isocitrate:NADP+ oxidoreductase (decarboxylating) (EC 1.1.1.42), encoded by NZ_CP004387_1_1989871_1991124.
- Citrate <=> D-erythro-Isocitric acid in the cytosol. citrate hydroxymutase (EC 4.2.1.3, 4.2.1.4), encoded by NZ_CP004387_1_2207663_2210242.
- NADP + D-erythro-Isocitric acid => CO2 + 2-Oxoglutarate + NADPH in the cytosol. Isocitrate:NADP+ oxidoreductase (decarboxylating) (EC 1.1.1.42), encoded by NZ_CP004387_1_1989871_1991124.
- L-Malate <=> H2O + Fumarate in the cytosol. (S)-malate hydro-lyase (fumarate-forming) (EC 4.2.1.2), encoded by NZ_CP004387_1_4141861_4140509. KEGG R01082; MetaNetX MNXR99705.
- Fumarate + Menaquinol 8 => Succinate + Menaquinone 8 in the cytosol. fumarate reductase (EC 1.3.5.1), encoded by NZ_CP004387_1_1780771_1782543 or NZ_CP004387_1_1782562_1783269.
- Succinate + Ubiquinone-8 => Fumarate + Ubiquinol-8 in the cytosol. fumarate reductase complex (i.e. FRD, involved in anaerobic respiration, repressed in aerobic respiration) (EC 1.3.5.1), encoded by NZ_CP004387_1_1780771_1782543 or NZ_CP004387_1_1782562_1783269.
- Fumarate + 2-Demethylmenaquinol 8 => Succinate + 2-Demethylmenaquinone 8 in the cytosol. fumarate reductase (EC 1.3.5.1), encoded by NZ_CP004387_1_1780771_1782543 or NZ_CP004387_1_1782562_1783269.
- Succinate + Ubiquinone-6 => Fumarate + Ubiquinol-6 in the cytosol. Succinic dehydrogenase (EC 1.3.5.1), encoded by NZ_CP004387_1_1780771_1782543 or NZ_CP004387_1_1782562_1783269.
- Fumarate [cytosol] + mql7 [extracellular space] <=> Succinate [cytosol] + Menaquinone 7 [extracellular space]. succinate dehydrogenase (menaquinol 7:0 proton) (EC 1.3.5.1), encoded by NZ_CP004387_1_1780771_1782543 or NZ_CP004387_1_1782562_1783269.
- Fumarate [cytosol] + methymenaquinol 7 [extracellular space] => Succinate [cytosol] + methylmenaquinone 7 [extracellular space]. succinate dehydrogenase (methylmenaquinol 7: 0proton) (EC 1.3.5.1), encoded by NZ_CP004387_1_1780771_1782543 or NZ_CP004387_1_1782562_1783269.
- L-Malate + Menaquinone 8 => Oxaloacetate + Menaquinol 8 in the cytosol. Malate dehydrogenase (menaquinone 8 as acceptor) (EC 1.1.5.4, 1.1.3.3), no gene assigned.
- L-Malate + Ubiquinone-8 => Oxaloacetate + Ubiquinol-8 in the cytosol. FAD-dependent malate dehydrogenase (EC 1.1.5.4, 1.1.3.3), no gene assigned.
- L-Malate + Menaquinone6 => Oxaloacetate + Menaquinol6 in the cytosol. MDH4 (EC 1.1.5.4, 1.1.3.3), no gene assigned.